2-methylcitrate cycle II in an organism or community that the file does not name
Subsystem of GCA_001314995.1 (dienerlab/2026_strain_course), a genome-scale metabolic model of an organism or community that the file does not name. It holds 4 reactions and 2 genes.

1. Propanoate:CoA ligase (AMP-forming) (rxn00674_c0), EC 6.2.1.17
   ATP + CoA + Propionate => H+ + AMP + PPi + Propionyl-CoA  (cytosol)
   Genes: CP012938_1_3805

2. ATP:propanoate adenylyltransferase (rxn00986_c0), EC 6.2.1.17
   ATP + Propionate => PPi + Propionyladenylate  (cytosol)
   Genes: CP012938_1_3805

3. Propionyladenylate:CoA propionyltransferase (rxn00675_c0), EC 6.2.1.17
   CoA + Propionyladenylate => H+ + AMP + Propionyl-CoA  (cytosol)
   Genes: CP012938_1_3805

4. (2S,3R)-3-Hydroxybutane-1,2,3-tricarboxylate hydro-lyase (rxn03061_c0), EC 4.2.1.99
   Methylisocitrate <=> H2O + cis-2-Methylaconitate  (cytosol)
   Genes: CP012938_1_2080

Genes: CP012938_1_3805, CP012938_1_2080